One subsystem of KBase model GCF_000731315.1, a genome-scale metabolic model of Neorhizobium galegae bv. orientalis str. HAMBI 540: 12 reactions and 6 genes.
The model file names no subsystems; reactions are grouped by the subsystem or pathway that their identifiers have in BiGG, VMH, KEGG or MetaCyc, so a group may be only a fragment of its pathway.

reaction | equation | compartment | EC | gene rule | PMID
dimethyallyl diphosphate:NADP+ oxidoreductase | NADPH + H+ + 1-Hydroxy-2-methyl-2-butenyl 4-diphosphate → H2O + NADP + DMAPP | cytosol | 1.17.1.2 | ispH [RG540_RS02830] | -
Dimethylallyl-diphosphate:isopentenyl-diphosphate | Isopentenyldiphosphate + DMAPP → PPi + H+ + Geranyldiphosphate | cytosol | 2.5.1.1 | RG540_RS18830 | -
Geranyl-diphosphate:isopentenyl-diphosphate geranyltrans-transferase | Isopentenyldiphosphate + Geranyldiphosphate → PPi + H+ + Farnesyldiphosphate | cytosol | 2.5.1.10 | RG540_RS18830 | -
Undecaprenyl diphosphate synthase | 8 Isopentenyldiphosphate + Farnesyldiphosphate ⇌ 8 PPi + 8 H+ + Bactoprenyl diphosphate | cytosol | 2.5.1.31 | RG540_RS07795 | -
(2E,6E)-farnesyl-diphosphate:isopentenyl-diphosphate farnesyltranstransferase (adding 3 isopentenyl units) | 3 Isopentenyldiphosphate + Farnesyldiphosphate → 3 PPi + 3 H+ + all-trans-Hexaprenyl diphosphate | cytosol | 2.5.1.83 | - | -
1-Deoxy-D-xylulose-5-phosphate isomeroreductase | NADP + 2-C-methyl-D-erythritol4-phosphate ⇌ NADPH + H+ + 1-deoxy-D-xylulose5-phosphate | cytosol | 1.1.1.267 | dxr [RG540_RS17970] | -
1-hydroxy-2-methyl-2-(E)-butenyl 4-diphosphate reductase (dmpp) | NADH + H+ + 1-Hydroxy-2-methyl-2-butenyl 4-diphosphate → H2O + NAD + DMAPP | cytosol | 1.17.1.2 | ispH [RG540_RS02830] | -
isopentenyl-diphosphate:NAD+ oxidoreductase | NADH + H+ + 1-Hydroxy-2-methyl-2-butenyl 4-diphosphate → H2O + NAD + Isopentenyldiphosphate | cytosol | 1.17.1.2 | ispH [RG540_RS02830] | -
CTP: 2-C-Methyl-D-erythritol 4-phosphate cytidylyltransferase | CTP + 2-C-methyl-D-erythritol4-phosphate ⇌ PPi + 4--cytidine5-diphospho-2-C-methyl-D-erythritol | cytosol | 2.7.7.60 | RG540_RS07930 | -
ATP:4-(Cytidine 5'-diphospho)-2-C-methyl-D-erythritol 2-phosphotransferase | ATP + 4--cytidine5-diphospho-2-C-methyl-D-erythritol ⇌ ADP + H+ + 2-phospho-4--cytidine5-diphospho-2-C-methyl-D-erythritol | cytosol | 2.7.1.148 | RG540_RS02300 | -
2-Phospho-4-(cytidine 5'-diphospho)-2-C-methyl-D-erythritol CMP-lyase (cyclizing) | 2-phospho-4--cytidine5-diphospho-2-C-methyl-D-erythritol ⇌ CMP + 2-C-methyl-D-erythritol2-4-cyclodiphosphate | cytosol | 4.6.1.12 | RG540_RS07930 | -
isopentenyl-diphosphate:NAD(P)+ oxidoreductase | NADPH + H+ + 1-Hydroxy-2-methyl-2-butenyl 4-diphosphate → H2O + NADP + Isopentenyldiphosphate | cytosol | 1.17.1.2 | ispH [RG540_RS02830] | -

Genes: ispH, dxr, RG540_RS07930, RG540_RS02300, RG540_RS18830, RG540_RS07795

Subsystem: Terpenoid backbone biosynthesis